3-hydroxypropanoate cycle in an organism or community that the file does not name
Subsystem of filtered-Reactions.tbl (DriesClose/Validation-PaRMMoSaHN), a genome-scale metabolic model of an organism or community that the file does not name. It holds 5 reactions and 6 genes.

1. Propanoyl-CoA:carbon-dioxide ligase (ADP-forming) (rxn01355_c0), EC 6.4.1.3
   ATP + H2CO3 + Propionyl-CoA → H+ + ADP + Phosphate + D-methylmalonyl-CoA  (cytosol)
   Genes: KMAKEL_21545

2. Acetyl-CoA carbon-dioxide ligase (rxn05321_c0), EC 2.1.3.15
   Acetyl-CoA + carboxybiotin → Malonyl-CoA + BIOT  (cytosol)
   Genes: KMAKEL_15500 or KMAKEL_19625

3. butanoyl-CoA:carbon-dioxide ligase (ADP-forming) (rxn14157_c0), EC 6.4.1.3
   4 H+ + ATP + H2CO3 + Butyryl-CoA → ADP + Phosphate + Ethylmalonyl-CoA  (cytosol)
   Genes: KMAKEL_21545

4. biotin-carboxyl-carrier-protein:carbon-dioxide ligase (ADP-forming) (rxn06672_c0), EC 6.3.4.14
   ATP + H2CO3 + Holo-[carboxylase] → H+ + ADP + Phosphate + Carboxybiotin-carboxyl-carrier protein  (cytosol)
   Genes: KMAKEL_01430 or KMAKEL_15495 or KMAKEL_19630

5. Acetyl-CoA:carbon-dioxide ligase (ADP-forming) (rxn06673_c0), EC 2.1.3.15
   Acetyl-CoA + Carboxybiotin-carboxyl-carrier protein → Malonyl-CoA + Holo-[carboxylase]  (cytosol)
   Genes: KMAKEL_15500 or KMAKEL_19625

Genes: KMAKEL_21545, KMAKEL_15500, KMAKEL_19625, KMAKEL_01430, KMAKEL_15495, KMAKEL_19630